cutin biosynthesis in Hyphomicrobium nitrativorans
Subsystem of Hyphomicrobium-nitrativorans (paromita98/RECONSTRUCTION-OF-GENOME-SCALE-METABOLIC-MODEL), a genome-scale metabolic model of Hyphomicrobium nitrativorans. It holds 47 reactions and 1 gene.

- ATP + CoA + Butyrate -> H+ + AMP + PPi + Butyryl-CoA in the cytosol. Butanoate:CoA ligase (AMP-forming) (EC 6.2.1.3), encoded by NC_022997_1_2398659_2400329.
- ATP + CoA + fa1 -> AMP + PPi + fa1coa in the cytosol. FACOAL140(ISO) (EC 6.2.1.3), encoded by NC_022997_1_2398659_2400329.
- ATP + CoA + fa4 -> AMP + PPi + fa4coa in the cytosol. FACOAL150(anteiso) (EC 6.2.1.3), encoded by NC_022997_1_2398659_2400329.
- ATP + CoA + fa3 -> AMP + PPi + fa3coa in the cytosol. FACOAL150(ISO) (EC 6.2.1.3), encoded by NC_022997_1_2398659_2400329.
- ATP + CoA + fa6 -> AMP + PPi + fa6coa in the cytosol. FACOAL160(ISO) (EC 6.2.1.3), encoded by NC_022997_1_2398659_2400329.
- ATP + CoA + fa12 -> AMP + PPi + fa12coa in the cytosol. FACOAL170(anteiso) (EC 6.2.1.3), encoded by NC_022997_1_2398659_2400329.
- ATP + CoA + fa11 -> AMP + PPi + fa11coa in the cytosol. FACOAL170(ISO) (EC 6.2.1.3), encoded by NC_022997_1_2398659_2400329.
- ATP [cytosol] + CoA [cytosol] + H+ [extracellular space] + Decanoate [extracellular space] -> 2 H+ [cytosol] + AMP [cytosol] + PPi [cytosol] + Decanoyl-CoA [cytosol]. fatty-acid-CoA ligase (decanoate transport via vectoral Co-A coupling) (EC 6.2.1.3), encoded by NC_022997_1_2398659_2400329.
- H2O + Decanoyl-CoA -> H+ + CoA + Decanoate in the cytosol. decanoyl-CoA hydrolase (EC 3.1.2.2), no gene assigned.
- ATP + CoA + Decanoate -> H+ + AMP + PPi + Decanoyl-CoA in the cytosol. fatty-acid--CoA ligase (decanoate), peroxisomal (EC 6.2.1.3), encoded by NC_022997_1_2398659_2400329.
- ATP [cytosol] + CoA [cytosol] + H+ [extracellular space] + ddca [extracellular space] -> 2 H+ [cytosol] + AMP [cytosol] + PPi [cytosol] + Lauroyl-CoA [cytosol]. fatty-acid-CoA ligase (dodecanoate transport via vectoral Co-A coupling) (EC 6.2.1.3), encoded by NC_022997_1_2398659_2400329.
- H2O + Lauroyl-CoA -> H+ + CoA + ddca in the cytosol. lauroyl-CoA hydrolase (EC 3.1.2.2), no gene assigned.
- ATP + CoA + ddca -> H+ + AMP + PPi + Lauroyl-CoA in the cytosol. acyl-coenzyme A ligase (EC 6.2.1.3), encoded by NC_022997_1_2398659_2400329.
- ATP [cytosol] + CoA [cytosol] + H+ [extracellular space] + Myristic acid [extracellular space] -> 2 H+ [cytosol] + AMP [cytosol] + PPi [cytosol] + Myristoyl-CoA [cytosol]. fatty-acid-CoA ligase (tetradecanoate transport via vectoral Co-A coupling) (EC 6.2.1.3), encoded by NC_022997_1_2398659_2400329.
- H2O + Myristoyl-CoA -> H+ + CoA + Myristic acid in the cytosol. myristoyl-CoA hydrolase (EC 3.1.2.2), no gene assigned.
- ATP + CoA + Myristic acid -> H+ + AMP + PPi + Myristoyl-CoA in the cytosol. acyl-coenzyme A ligase (EC 6.2.1.3), encoded by NC_022997_1_2398659_2400329.
- ATP [cytosol] + CoA [cytosol] + H+ [extracellular space] + tetradecenoate [extracellular space] -> H+ [cytosol] + AMP [cytosol] + PPi [cytosol] + Tetradecenoyl-CoA [cytosol]. fatty-acid-CoA ligase (tetradecenoate transport via vectoral Co-A coupling) (EC 6.2.1.3), encoded by NC_022997_1_2398659_2400329.
- ATP [cytosol] + CoA [cytosol] + H+ [extracellular space] + Palmitate [extracellular space] -> 2 H+ [cytosol] + AMP [cytosol] + PPi [cytosol] + Palmitoyl-CoA [cytosol]. fatty-acid-CoA ligase (hexadecanoate transport via vectoral Co-A coupling) (EC 6.2.1.3), encoded by NC_022997_1_2398659_2400329.
- H2O + Palmitoyl-CoA -> H+ + CoA + Palmitate in the cytosol. Palmitoyl-CoA hydrolase (EC 3.1.2.2), no gene assigned.
- ATP + CoA + Palmitate -> H+ + AMP + PPi + Palmitoyl-CoA in the cytosol. Palmitate:CoA ligase (AMP-forming) (EC 6.2.1.3), encoded by NC_022997_1_2398659_2400329.
- ATP [cytosol] + CoA [cytosol] + H+ [extracellular space] + hexadecenoate [extracellular space] -> H+ [cytosol] + AMP [cytosol] + PPi [cytosol] + Hexadecenoyl-CoA [cytosol]. fatty-acid-CoA ligase (hexadecenoate transport via vectoral Co-A coupling) (EC 6.2.1.3), encoded by NC_022997_1_2398659_2400329.
- ATP [cytosol] + CoA [cytosol] + H+ [extracellular space] + ocdca [extracellular space] -> 2 H+ [cytosol] + AMP [cytosol] + PPi [cytosol] + strcoa [cytosol]. fatty-acid-CoA ligase (octadecanoate transport via vectoral Co-A coupling) (EC 6.2.1.3), encoded by NC_022997_1_2398659_2400329.
- H2O + strcoa -> H+ + CoA + ocdca in the cytosol. Stearoyl-CoA hydrolase (EC 3.1.2.2), no gene assigned.
- ATP + CoA + ocdca -> H+ + AMP + PPi + strcoa in the cytosol. acyl-coenzyme A ligase (EC 6.2.1.3), encoded by NC_022997_1_2398659_2400329.
- ATP [cytosol] + CoA [cytosol] + H+ [extracellular space] + octadecenoate [extracellular space] -> H+ [cytosol] + AMP [cytosol] + PPi [cytosol] + Octadecenoyl-CoA [cytosol]. fatty-acid-CoA ligase (octadecenoate transport via vectoral Co-A coupling) (EC 6.2.1.3), encoded by NC_022997_1_2398659_2400329.
- ATP [cytosol] + CoA [cytosol] + H+ [extracellular space] + Hexanoate [extracellular space] -> 2 H+ [cytosol] + AMP [cytosol] + PPi [cytosol] + Hexanoyl-CoA [cytosol]. fatty-acid-CoA ligase (hexanoate transport via vectoral Co-A coupling) (EC 6.2.1.3), encoded by NC_022997_1_2398659_2400329.
- ATP [cytosol] + CoA [cytosol] + H+ [extracellular space] + octanoate [extracellular space] -> 2 H+ [cytosol] + AMP [cytosol] + PPi [cytosol] + Octanoyl-CoA [cytosol]. fatty-acid-CoA ligase (octanoate transport via vectoral Co-A coupling) (EC 6.2.1.3), encoded by NC_022997_1_2398659_2400329.
- ATP + CoA + octanoate -> H+ + AMP + PPi + Octanoyl-CoA in the cytosol. octanoyl-CoA ligase (EC 6.2.1.3), encoded by NC_022997_1_2398659_2400329.
- ATP + CoA + octadecynoate -> AMP + PPi + Octadecynoyl-CoA in the cytosol. fatty-acid--CoA ligase (octadecynoate) (EC 6.2.1.3), encoded by NC_022997_1_2398659_2400329.
- ATP + CoA + Fatty acid (Iso-C16:1) <-> H+ + AMP + PPi + Iso-C16:1 CoA in the cytosol. fatty-acid--CoA ligase (Iso-C16:1) (EC 6.2.1.3), encoded by NC_022997_1_2398659_2400329.
- ATP + CoA + Fatty acid (Anteiso-C17:1) <-> H+ + AMP + PPi + Anteiso-C17:1 CoA in the cytosol. fatty-acid--CoA ligase (anteiso-C17:1) (EC 6.2.1.3), encoded by NC_022997_1_2398659_2400329.
- ATP + CoA + Fatty acid (Iso-C17:1) <-> H+ + AMP + PPi + Iso-C17:1 CoA in the cytosol. fatty-acid--CoA ligase (Iso-C17:1) (EC 6.2.1.3), encoded by NC_022997_1_2398659_2400329.
- ATP + CoA + fa1 -> AMP + PPi + Iso-C14:0 CoA in the cytosol. fatty-acid--CoA ligase (Iso-C14:0) (EC 6.2.1.3), encoded by NC_022997_1_2398659_2400329.
- ATP + CoA + fa4 -> AMP + PPi + Anteiso-C15:0 CoA in the cytosol. fatty-acid--CoA ligase (anteiso-C15:0) (EC 6.2.1.3), encoded by NC_022997_1_2398659_2400329.
- ATP + CoA + fa3 -> AMP + PPi + Iso-C15:0 CoA in the cytosol. fatty-acid--CoA ligase (Iso-C15:0) (EC 6.2.1.3), encoded by NC_022997_1_2398659_2400329.
- ATP + CoA + fa6 -> AMP + PPi + Iso-C16:0 CoA in the cytosol. fatty-acid--CoA ligase (Iso-C16:0) (EC 6.2.1.3), encoded by NC_022997_1_2398659_2400329.
- ATP + CoA + fa11 -> AMP + PPi + Iso-C17:0 CoA in the cytosol. fatty-acid--CoA ligase (Iso-C17:0) (EC 6.2.1.3), encoded by NC_022997_1_2398659_2400329.
- H2O + Icosanoyl-CoA -> 2 H+ + CoA + Arachidic acid in the cytosol. Icosanoyl-CoA hydrolase (EC 3.1.2.2), no gene assigned.
- H2O + Oleoyl-CoA -> H+ + CoA + Oleate in the cytosol. Oleoyl-CoA hydrolase (EC 3.1.2.2), no gene assigned.
- ATP + CoA + Oleate -> H+ + AMP + PPi + cis-octadec-9-enoyl-coa in the cytosol. acyl coa transferase (c18:1(c9)) (EC 6.2.1.3), encoded by NC_022997_1_2398659_2400329.
- H2O + Linoleoyl-CoA -> 2 H+ + CoA + Linoleate in the cytosol. Linoleoyl-CoA hydrolase (EC 3.1.2.2), no gene assigned.
- H2O + alpha-Linolenoyl-CoA -> 2 H+ + CoA + Linolenate in the cytosol. rxn11713 (EC 3.1.2.2), no gene assigned.
- H2O + (5Z,8Z,11Z,14Z,17Z)-Icosapentaenoyl-CoA -> 2 H+ + CoA + Eicosapentaenoic acid in the cytosol. rxn11714 (EC 3.1.2.2), no gene assigned.
- H2O + (4Z,7Z,10Z,13Z,16Z,19Z)-Docosahexaenoyl-CoA -> 2 H+ + CoA + Docosahexaenoic acid in the cytosol. rxn11715 (EC 3.1.2.2), no gene assigned.
- H2O + gamma-Linolenoyl-CoA -> 2 H+ + CoA + Gamolenic acid in the cytosol. rxn11716 (EC 3.1.2.2), no gene assigned.
- H2O + 8,11,14-Icosatrienoyl-CoA -> 2 H+ + CoA + 8,11,14-Icosatrienoate in the cytosol. rxn11717 (EC 3.1.2.2), no gene assigned.
- H2O + Arachidonyl-CoA -> 2 H+ + CoA + Arachidonate in the cytosol. rxn11718 (EC 3.1.2.2), no gene assigned.